A KEGG organism pathway
Organism: Piscirickettsia salmonis (Prokaryotes > Bacteria > other Gammaproteobacteria > Piscirickettsia)
Derived from the reference map by orthology, which does not show that the pathway is active here.

Reaction sequence 1:
Step 1: D-Fructose 6-phosphate => D-Glucosamine 6-phosphate. L-Glutamine + D-Fructose 6-phosphate <=> L-Glutamate + D-Glucosamine 6-phosphate (R00768, EC 2.6.1.16). Catalysed by glutamine---fructose-6-phosphate transaminase (isomerizing): PSLF89_2957, PSLF89_3377.
Step 2: D-Glucosamine 6-phosphate => alpha-D-Glucosamine 1-phosphate. alpha-D-Glucosamine 1-phosphate <=> D-Glucosamine 6-phosphate (R02060, EC 5.4.2.10). Catalysed by phosphoglucosamine mutase: glmM (PSLF89_3191).
Step 3: alpha-D-Glucosamine 1-phosphate => N-Acetyl-alpha-D-glucosamine 1-phosphate. Acetyl-CoA + alpha-D-Glucosamine 1-phosphate <=> CoA + N-Acetyl-alpha-D-glucosamine 1-phosphate (R05332, EC 2.3.1.157). Catalysed by bifunctional UDP-N-acetylglucosamine pyrophosphorylase / glucosamine-1-phosphate N-acetyltransferase: glmU (PSLF89_3378).
Step 4: N-Acetyl-alpha-D-glucosamine 1-phosphate => UDP-N-acetyl-alpha-D-glucosamine. UTP + N-Acetyl-alpha-D-glucosamine 1-phosphate <=> Diphosphate + UDP-N-acetyl-alpha-D-glucosamine (R00416, EC 2.7.7.23). Catalysed by bifunctional UDP-N-acetylglucosamine pyrophosphorylase / glucosamine-1-phosphate N-acetyltransferase: glmU.
Step 5: UDP-N-acetyl-alpha-D-glucosamine => UDP-N-acetyl-3-(1-carboxyvinyl)-D-glucosamine. Phosphoenolpyruvate + UDP-N-acetyl-alpha-D-glucosamine <=> UDP-N-acetyl-3-(1-carboxyvinyl)-D-glucosamine + Orthophosphate (R00660, EC 2.5.1.7). Catalysed by UDP-N-acetylglucosamine 1-carboxyvinyltransferase: PSLF89_3083.
Step 6: UDP-N-acetyl-3-(1-carboxyvinyl)-D-glucosamine => UDP-N-acetylmuramate. UDP-N-acetylmuramate + NAD+ <=> UDP-N-acetyl-3-(1-carboxyvinyl)-D-glucosamine + NADH + H+ (R03191, EC 1.3.1.98). Catalysed by UDP-N-acetylmuramate dehydrogenase: PSLF89_469. Alternatively: UDP-N-acetylmuramate + NADP+ <=> UDP-N-acetyl-3-(1-carboxyvinyl)-D-glucosamine + NADPH + H+ (R03192, EC 1.3.1.98). Catalysed by UDP-N-acetylmuramate dehydrogenase: PSLF89_469.

Reaction sequence 2:
Step 1: Sedoheptulose 7-phosphate <=> D-glycero-beta-D-manno-Heptose 7-phosphate (R05645, EC 5.3.1.28). Catalysed by D-sedoheptulose 7-phosphate isomerase: PSLF89_914.
Step 2: D-glycero-beta-D-manno-Heptose 7-phosphate => D-glycero-beta-D-manno-Heptose 1,7-bisphosphate. ATP + D-glycero-beta-D-manno-Heptose 7-phosphate <=> ADP + D-glycero-beta-D-manno-Heptose 1,7-bisphosphate (R05646, EC 2.7.1.167). Catalysed by D-beta-D-heptose 7-phosphate kinase / D-beta-D-heptose 1-phosphate adenosyltransferase: PSLF89_470.
Step 3: D-glycero-beta-D-manno-Heptose 1,7-bisphosphate => D-glycero-beta-D-manno-Heptose 1-phosphate. D-glycero-beta-D-manno-Heptose 1,7-bisphosphate + H2O <=> D-glycero-beta-D-manno-Heptose 1-phosphate + Orthophosphate (R05647, EC 3.1.3.82). Catalysed by D-glycero-D-manno-heptose 1,7-bisphosphate phosphatase: PSLF89_80.
Step 4: D-glycero-beta-D-manno-Heptose 1-phosphate => ADP-D-glycero-beta-D-manno-heptose. ATP + D-glycero-beta-D-manno-Heptose 1-phosphate <=> Diphosphate + ADP-D-glycero-beta-D-manno-heptose (R05644, EC 2.7.7.70). Catalysed by D-beta-D-heptose 7-phosphate kinase / D-beta-D-heptose 1-phosphate adenosyltransferase: PSLF89_470.
Step 5: ADP-D-glycero-beta-D-manno-heptose <=> ADP-L-glycero-beta-D-manno-heptose (R05176, EC 5.1.3.20). Catalysed by ADP-L-glycero-D-manno-heptose 6-epimerase: PSLF89_3030.

Reaction sequence 3:
Step 1: 1,6-Anhydro-N-acetyl-beta-muramate => N-Acetylmuramic acid 6-phosphate. ATP + 1,6-Anhydro-N-acetyl-beta-muramate + H2O <=> ADP + N-Acetylmuramic acid 6-phosphate (R12755, EC 2.7.1.170). Catalysed by anhydro-N-acetylmuramic acid kinase: PSLF89_1112.
Step 2: N-Acetylmuramic acid 6-phosphate => N-Acetylmuramate. N-Acetylmuramic acid 6-phosphate + H2O <=> N-Acetylmuramate + Orthophosphate (R11785, EC 3.1.3.105). Catalysed by N-acetyl-D-muramate 6-phosphate phosphatase: PSLF89_2900.
Step 3: N-Acetylmuramate => N-Acetylmuramic acid alpha-1-phosphate. N-Acetylmuramate + ATP <=> N-Acetylmuramic acid alpha-1-phosphate + ADP (R11024, EC 2.7.1.221). Catalysed by N-acetylmuramate 1-kinase: PSLF89_3127.
Step 4: N-Acetylmuramic acid alpha-1-phosphate => UDP-N-acetylmuramate. N-Acetylmuramic acid alpha-1-phosphate + UTP <=> UDP-N-acetylmuramate + Diphosphate (R11025, EC 2.7.7.99). Catalysed by N-acetyl-alpha-D-muramate 1-phosphate uridylyltransferase: PSLF89_3126.

Reaction sequence 4:
Step 1: alpha-D-Glucose => alpha-D-Glucose 6-phosphate. ATP + alpha-D-Glucose <=> ADP + alpha-D-Glucose 6-phosphate (R01786, EC 2.7.1.2). Catalysed by glucokinase: PSLF89_879.
Step 2: alpha-D-Glucose 6-phosphate => D-Glucose 1-phosphate. D-Glucose 1-phosphate <=> alpha-D-Glucose 6-phosphate (R00959, EC 5.4.2.2). Catalysed by phosphomannomutase / phosphoglucomutase: PSLF89_211.
Step 3: D-Glucose 1-phosphate => UDP-glucose. UTP + D-Glucose 1-phosphate <=> Diphosphate + UDP-glucose (R00289, EC 2.7.7.9). Catalysed by UTP--glucose-1-phosphate uridylyltransferase: PSLF89_1162, PSLF89_3292.

Reaction sequence 5:
Step 1: D-Fructose 6-phosphate <=> D-Mannose 6-phosphate. D-Mannose 6-phosphate <=> D-Fructose 6-phosphate (R00772, EC 5.3.1.8). Catalysed by mannose-6-phosphate isomerase: PSLF89_2820.
Step 2: D-Mannose 6-phosphate <=> D-Mannose 1-phosphate (R01818, EC 5.4.2.8). Catalysed by phosphomannomutase / phosphoglucomutase: PSLF89_211.
Step 3: D-Mannose 1-phosphate => GDP-mannose. GTP + D-Mannose 1-phosphate <=> Diphosphate + GDP-mannose (R00885, EC 2.7.7.13). Catalysed by mannose-1-phosphate guanylyltransferase: cpsB (PSLF89_3281).

Reaction sequence 6:
Step 1: alpha-D-Galactose => alpha-D-Galactose 1-phosphate. ATP + alpha-D-Galactose <=> ADP + alpha-D-Galactose 1-phosphate (R01092, EC 2.7.1.6). Catalysed by galactokinase: PSLF89_1373.
Step 2: alpha-D-Galactose 1-phosphate => UDP-alpha-D-galactose. UDP-glucose + alpha-D-Galactose 1-phosphate <=> D-Glucose 1-phosphate + UDP-alpha-D-galactose (R00955, EC 2.7.7.12). Catalysed by UDPglucose--hexose-1-phosphate uridylyltransferase: PSLF89_1374.

Reaction sequence 7 (genes listed for only part of it):
Step 1: D-Ribulose 5-phosphate => D-Arabinose 5-phosphate. D-Arabinose 5-phosphate <=> D-Ribulose 5-phosphate (R01530, EC 5.3.1.13). Catalysed by arabinose-5-phosphate isomerase: PSLF89_3090.
Step 2: D-Arabinose 5-phosphate => 3-Deoxy-D-manno-octulosonate 8-phosphate. 3-Deoxy-D-manno-octulosonate 8-phosphate + Orthophosphate <=> Phosphoenolpyruvate + D-Arabinose 5-phosphate + H2O (R03254, EC 2.5.1.55). Catalysed by 2-dehydro-3-deoxyphosphooctonate aldolase (KDO 8-P synthase): PSLF89_2044.
Step 3: 3-Deoxy-D-manno-octulosonate 8-phosphate => 3-Deoxy-D-manno-octulosonate. Reaction R03350. No gene is listed for this step.
Step 4: 3-Deoxy-D-manno-octulosonate => CMP-3-deoxy-D-manno-octulosonate. CTP + 3-Deoxy-D-manno-octulosonate <=> Diphosphate + CMP-3-deoxy-D-manno-octulosonate (R03351, EC 2.7.7.38). Catalysed by 3-deoxy-manno-octulosonate cytidylyltransferase (CMP-KDO synthetase): PSLF89_1227.

Reaction sequence 8 (genes listed for only part of it):
Step 1: UDP-N-acetyl-alpha-D-glucosamine => UDP-2-acetamido-2,6-dideoxy-beta-L-arabino-hexos-4-ulose. UDP-N-acetyl-alpha-D-glucosamine <=> UDP-2-acetamido-2,6-dideoxy-beta-L-arabino-hexos-4-ulose + H2O (R09697, EC 4.2.1.115). Catalysed by UDP-N-acetylglucosamine 4,6-dehydratase: PSLF89_935.
Step 2: UDP-2-acetamido-2,6-dideoxy-beta-L-arabino-hexos-4-ulose => UDP-4-amino-4,6-dideoxy-N-acetyl-beta-L-altrosamine. Reaction R09825. No gene is listed for this step.
Step 3: UDP-4-amino-4,6-dideoxy-N-acetyl-beta-L-altrosamine => UDP-2,4-bis(acetamido)-2,4,6-trideoxy-beta-L-altropyranose. Reaction R09842. No gene is listed for this step.
Step 4: UDP-2,4-bis(acetamido)-2,4,6-trideoxy-beta-L-altropyranose => 2,4-Bis(acetamido)-2,4,6-trideoxy-beta-L-altropyranose. UDP-2,4-bis(acetamido)-2,4,6-trideoxy-beta-L-altropyranose + H2O <=> 2,4-Bis(acetamido)-2,4,6-trideoxy-beta-L-altropyranose + UDP (R09834, EC 3.6.1.57). Catalysed by UDP-2,4-diacetamido-2,4,6-trideoxy-beta-L-altropyranose hydrolase: PSLF89_939.
Step 5: 2,4-Bis(acetamido)-2,4,6-trideoxy-beta-L-altropyranose => Pseudaminic acid. Reaction R09841. No gene is listed for this step.
Step 6: Pseudaminic acid => CMP-pseudaminic acid. Pseudaminic acid + CTP <=> CMP-pseudaminic acid + Diphosphate (R09843, EC 2.7.7.81). Catalysed by pseudaminic acid cytidylyltransferase: PSLF89_937.

Reaction sequence 9 (genes listed for only part of it):
Step 1: D-Glucose 1-phosphate => dTDP-glucose. dTTP + D-Glucose 1-phosphate <=> Diphosphate + dTDP-glucose (R02328, EC 2.7.7.24). Catalysed by glucose-1-phosphate thymidylyltransferase: PSLF89_3291.
Step 2: dTDP-glucose => dTDP-4-oxo-6-deoxy-D-glucose. dTDP-glucose <=> dTDP-4-oxo-6-deoxy-D-glucose + H2O (R06513, EC 4.2.1.46). Catalysed by dTDP-glucose 4,6-dehydratase: PSLF89_3290.
Step 3: dTDP-4-oxo-6-deoxy-D-glucose => dTDP-4-dehydro-beta-L-rhamnose. Reaction R06514. No gene is listed for this step.
Step 4: dTDP-4-dehydro-beta-L-rhamnose => dTDP-L-rhamnose. Reaction R02777. No gene is listed for this step.

Reaction sequence 10 (genes listed for only part of it):
Step 1: Sedoheptulose 7-phosphate <=> D-glycero-alpha-D-manno-Heptose 7-phosphate (R09769, EC 5.3.1.28). Catalysed by D-sedoheptulose 7-phosphate isomerase: PSLF89_914.
Step 2: D-glycero-alpha-D-manno-Heptose 7-phosphate => D-glycero-alpha-D-manno-Heptose 1,7-bisphosphate. Reaction R09770. No gene is listed for this step.
Step 3: D-glycero-alpha-D-manno-Heptose 1,7-bisphosphate => D-glycero-alpha-D-manno-Heptose 1-phosphate. D-glycero-alpha-D-manno-Heptose 1,7-bisphosphate + H2O <=> D-glycero-alpha-D-manno-Heptose 1-phosphate + Orthophosphate (R09771, EC 3.1.3.83). Catalysed by D-glycero-D-manno-heptose 1,7-bisphosphate phosphatase: PSLF89_80.
Step 4: D-glycero-alpha-D-manno-Heptose 1-phosphate => GDP-D-glycero-alpha-D-manno-heptose. Reaction R09772. No gene is listed for this step.

Further reactions:
CDP-4-dehydro-6-deoxy-D-glucose => CDP-4-dehydro-3,6-dideoxy-D-glucose. CDP-4-dehydro-3,6-dideoxy-D-glucose + NAD+ + H2O <=> CDP-4-dehydro-6-deoxy-D-glucose + NADH + H+ (R03391, EC 1.17.1.1). Catalysed by CDP-4-dehydro-6-deoxyglucose reductase, E3: PSLF89_1202.
CDP-4-dehydro-6-deoxy-D-glucose => CDP-4-dehydro-3,6-dideoxy-D-glucose. CDP-4-dehydro-3,6-dideoxy-D-glucose + NADP+ + H2O <=> CDP-4-dehydro-6-deoxy-D-glucose + NADPH + H+ (R03392, EC 1.17.1.1). Catalysed by CDP-4-dehydro-6-deoxyglucose reductase, E3: PSLF89_1202.
UDP-glucose => UDP-glucuronate. UDP-glucose + H2O + 2 NAD+ <=> UDP-glucuronate + 2 NADH + 2 H+ (R00286, EC 1.1.1.22). Catalysed by UDPglucose 6-dehydrogenase: PSLF89_1161.
UDP-glucose <=> UDP-alpha-D-galactose (R00291, EC 5.1.3.2). Catalysed by UDP-glucose 4-epimerase: PSLF89_1728.
alpha-D-Glucose 6-phosphate <=> D-Fructose 6-phosphate (R13199, EC 5.3.1.9). Catalysed by glucose-6-phosphate isomerase: PSLF89_1160.
N-Acetyl-D-glucosamine => N-Acetyl-alpha-D-glucosamine 1-phosphate. N-Acetyl-D-glucosamine + ATP <=> N-Acetyl-alpha-D-glucosamine 1-phosphate + ADP (R08968, EC 2.7.1.162, 2.7.1.-). Catalysed by N-acetylmuramate 1-kinase: PSLF89_3127.
D-Fructose => D-Fructose 6-phosphate. ATP + D-Fructose <=> ADP + D-Fructose 6-phosphate (R00760, EC 2.7.1.4). Catalysed by fructokinase: PSLF89_2821.

The pathway described above: Biosynthesis of nucleotide sugars - Piscirickettsia salmonis
KEGG pathway psal01250
Class: Pathway map

Modules complete in this genome:
ADP-LDmanHep biosynthesis, sedoheptulose-7P => ADP-LDmanHep (M00064)
UDP-Glc biosynthesis, Glc => UDP-Glc (M00549)
UDP-Gal biosynthesis, Gal => UDP-Gal (M00554)
UDP-GlcNAc biosynthesis, prokaryotes, Fru-6P => UDP-GlcNAc (M00909)
UDP-MurNAc biosynthesis, Fru-6P => UDP-MurNAc (M00995)
UDP-MurNAc biosynthesis, anhMurNAc => UDP-MurNAc (M00996)
GDP-Man biosynthesis, Fru-6P => GDP-Man (M01000)
